Purine metabolism in Bilophila wadsworthia (metagenomic species pangenome msp_0110)
Subsystem of Gut microbiome atlas model msp_0110, a genome-scale metabolic model of Bilophila wadsworthia (metagenomic species pangenome msp_0110). It holds 80 reactions.
The model file names no subsystems; reactions are grouped by the subsystem or pathway that their identifiers have in BiGG, VMH, KEGG or MetaCyc, so a group may be only a fragment of its pathway.

reaction | equation | compartment | EC | gene rule | PMID
ATP phosphohydrolase (protein-secreting) | H2O + ATP -> ADP + Phosphate + H+ | cytosol | 3.6.1.3, 3.6.1.5, 3.6.1.8, 3.6.1.15, 3.6.3.1, 3.6.3.2, 3.6.3.3, 3.6.3.4, 3.6.3.5, 3.6.3.6, 3.6.3.7, 3.6.3.8, 3.6.3.9, 3.6.3.10, 3.6.3.11, 3.6.3.12, 3.6.3.14, 3.6.3.15, 3.6.3.16, 3.6.3.17, 3.6.3.18, 3.6.3.19, 3.6.3.20, 3.6.3.21, 3.6.3.22, 3.6.3.23, 3.6.3.24, 3.6.3.25, 3.6.3.26, 3.6.3.27, 3.6.3.28, 3.6.3.29, 3.6.3.30, 3.6.3.31, 3.6.3.32, 3.6.3.33, 3.6.3.34, 3.6.3.35, 3.6.3.36, 3.6.3.37, 3.6.3.38, 3.6.3.39, 3.6.3.40, 3.6.3.41, 3.6.3.42, 3.6.3.43, 3.6.3.44, 3.6.3.46, 3.6.3.47, 3.6.3.48, 3.6.3.49, 3.6.3.50, 3.6.3.51, 3.6.3.52, 3.6.3.53, 3.6.4.1, 3.6.4.2, 3.6.4.3, 3.6.4.4, 3.6.4.5, 3.6.4.6, 3.6.4.7, 3.6.4.8, 3.6.4.9, 3.6.4.10, 3.6.4.11, 3.6.1.- | - | -
ATP pyrophosphohydrolase | H2O + ATP -> PPi + AMP | cytosol | 3.6.1.8 | - | -
ATP pyrophosphate-lyase (cyclizing) | ATP -> PPi + cAMP | cytosol | 4.6.1.1 | - | -
Adenosine 3',5'-phosphate 5'-nucleotidohydrolase | H2O + cAMP -> AMP | cytosol | 3.1.4.17 | - | -
ATP:AMP phosphotransferase | ATP + AMP <-> 2 ADP | cytosol | 2.7.4.3 | - | -
ATP:carbamate phosphotransferase | ATP + CO2 + NH3 <-> ADP + H+ + Carbamoylphosphate | cytosol | 2.7.2.2 | - | -
AMP phosphoribohydrolase | H2O + AMP <-> ribose-5-phosphate + Adenine | cytosol | 3.2.2.4 | - | -
AMP:pyrophosphate phosphoribosyltransferase | PRPP + Adenine -> PPi + AMP | cytosol | 2.4.2.7, 2.4.2.8 | - | -
Adenine aminohydrolase | H2O + H+ + Adenine -> NH3 + HYXN | cytosol | 3.5.4.2 | - | -
IMP:pyrophosphate phosphoribosyltransferase | PRPP + HYXN -> PPi + IMP | cytosol | 2.4.2.8 | - | -
Inosine 5'-monophosphate phosphohydrolase | H2O + IMP -> Phosphate + H+ + Inosine | cytosol | 3.1.3.5, 3.1.3.5 | - | -
Inosine ribohydrolase | H2O + Inosine <-> D-Ribose + HYXN | cytosol | 3.2.2.1, 3.2.2.2, 3.2.2.8 | - | -
Adenosine ribohydrolase | H2O + Adenosine <-> D-Ribose + Adenine | cytosol | 3.2.2.1, 3.2.2.7, 3.2.2.8 | - | -
Guanosine ribohydrolase | H2O + Guanosine <-> D-Ribose + Guanine | cytosol | 3.2.2.1, 3.2.2.8 | - | -
Xanthosine ribohydrolase | H2O + Xanthosine <-> D-Ribose + XAN | cytosol | 3.2.2.1, 3.2.2.8 | - | -
Xanthine:NAD+ oxidoreductase | H2O + NAD + HYXN <-> NADH + H+ + XAN | cytosol | 1.17.1.4, 1.1.1.204 | - | -
xanthine:NAD+ oxidoreductase | H2O + NAD + XAN -> NADH + H+ + Urate | cytosol | 1.17.1.4, 1.1.1.204 | - | -
XMP:pyrophosphate phosphoribosyltransferase | PRPP + XAN -> PPi + XMP | cytosol | 2.4.2.22, 2.4.2.8 | - | -
IMP:NAD+ oxidoreductase | H2O + NAD + IMP <-> NADH + H+ + XMP | cytosol | 1.1.1.205 | - | -
Xanthosine-5'-phosphate:ammonia ligase (AMP-forming) | ATP + NH3 + XMP <-> PPi + AMP + H+ + GMP | cytosol | 6.3.4.1, 6.3.5.2 | - | -
ATP:(d)GMP phosphotransferase | ATP + GMP <-> ADP + GDP | cytosol | 2.7.4.8 | - | -
Guanosine 5'-monophosphate phosphohydrolase | H2O + GMP -> Phosphate + H+ + Guanosine | cytosol | 3.1.3.5, 3.1.3.5 | - | -
guanosine:orthophosphate ribosyltransferase | Phosphate + H+ + Guanosine <-> Guanine + Ribose 1-phosphate | cytosol | 2.4.2.1, 2.4.2.15 | - | -
GMP:pyrophosphate phosphoribosyltransferase | PRPP + Guanine -> PPi + GMP | cytosol | 2.4.2.7, 2.4.2.8, 2.4.2.22 | - | -
Guanine aminohydrolase | H2O + H+ + Guanine -> NH3 + XAN | cytosol | 3.5.4.3 | - | -
Xanthosine:orthophosphate ribosyltransferase | Phosphate + H+ + Xanthosine <-> XAN + Ribose 1-phosphate | cytosol | 2.4.2.1 | - | -
Adenosine:orthophosphate ribosyltransferase | Phosphate + H+ + Adenosine <-> Adenine + Ribose 1-phosphate | cytosol | 2.4.2.1 | - | -
Deoxyadenosine:orthophosphate ribosyltransferase | Phosphate + H+ + Deoxyadenosine <-> Adenine + deoxyribose-1-phosphate | cytosol | 2.4.2.1, 2.4.2.4 | - | -
Deoxyguanosine:orthophosphate ribosyltransferase | Phosphate + H+ + Deoxyguanosine <-> Guanine + deoxyribose-1-phosphate | cytosol | 2.4.2.1, 2.4.2.4 | - | -
Deoxyinosine:orthophosphate ribosyltransferase | Phosphate + H+ + Deoxyinosine <-> HYXN + deoxyribose-1-phosphate | cytosol | 2.4.2.1, 2.4.2.4 | - | -
inosine:orthophosphate ribosyltransferase | Phosphate + H+ + Inosine <-> HYXN + Ribose 1-phosphate | cytosol | 2.4.2.1, 2.4.2.15 | - | -
Xanthosine-5'-phosphate:L-glutamine amido-ligase (AMP-forming) | H2O + ATP + L-Glutamine + XMP -> PPi + AMP + L-Glutamate + H+ + GMP | cytosol | 6.3.5.2 | - | -
Xanthosine 5'-phosphate phosphohydrolase | H2O + XMP -> Phosphate + H+ + Xanthosine | cytosol | 3.1.3.5, 3.1.3.5 | - | -
IMP 1,2-hydrolase (decyclizing) | H2O + IMP <-> FAICAR | cytosol | 3.5.4.10 | - | -
IMP:L-aspartate ligase (GDP-forming) | GTP + L-Aspartate + IMP <-> Phosphate + GDP + 2 H+ + Adenylosuccinate | cytosol | 6.3.4.4 | - | -
N6-(1,2-Dicarboxyethyl)AMP AMP-lyase | Adenylosuccinate <-> AMP + Fumarate | cytosol | 4.3.2.2 | - | -
1-(5'-Phosphoribosyl)-5-amino-4-(N-succinocarboxamide)-imidazole | SAICAR <-> Fumarate + AICAR | cytosol | 4.3.2.2 | - | -
10-Formyltetrahydrofolate:5'-phosphoribosyl-5-amino-4- | 10-Formyltetrahydrofolate + AICAR -> Tetrahydrofolate + FAICAR | cytosol | 2.1.2.3 | - | -
Adenosine 5'-monophosphate phosphohydrolase | H2O + AMP -> Phosphate + H+ + Adenosine | cytosol | 3.1.3.5, 3.1.3.5 | - | -
ATP:adenosine 5'-phosphotransferase | ATP + Adenosine -> ADP + AMP | cytosol | 2.7.1.20, 2.7.1.74 | - | -
ATP:nucleoside-diphosphate phosphatransferase | ATP + GDP <-> ADP + GTP | cytosol | 2.7.4.6 | - | -
ATP:nucleoside-diphosphate phosphatransferase | ATP + NDP <-> ADP + NTP | cytosol | 2.7.4.6 | - | -
Guanosine 5'-triphosphate pyrophosphohydrolase | H2O + GTP -> PPi + GMP | cytosol | 3.6.1.8, 3.6.1.19 | - | -
ATP:GTP 3'-pyrophosphotransferase | ATP + GTP -> AMP + Guanosine 5'-triphosphate,3'-diphosphate | cytosol | 2.7.6.5 | - | -
Guanosine 3'-diphosphate 5'-triphosphate 5'-phosphohydrolase | H2O + Guanosine 5'-triphosphate,3'-diphosphate -> Phosphate + H+ + Guanosine 3',5'-bis(diphosphate) | cytosol | 3.6.1.11, 3.6.1.40 | - | -
GTP:pyruvate O2-phosphotransferase | GDP + Phosphoenolpyruvate -> Pyruvate + GTP | cytosol | 2.7.1.40 | - | -
GTP pyrophosphate-lyase (cyclizing) | GTP -> PPi + cGMP | cytosol | 4.6.1.1, 4.6.1.2 | - | -
3'-Phosphoadenylylsulfate nucleotidohydrolase | H2O + 3-phosphoadenylylsulfate -> Adenosine 3-5-bisphosphate + Sulfate + H+ | cytosol | 3.6.1.9, 3.6.2.2 | - | -
ATP:sulfate adenylyltransferase | ATP + Sulfate + H+ -> PPi + APS | cytosol | 2.7.7.4 | - | -
APS:ATP adenylyltransferase | ATP + APS -> Sulfate + H+ + AppppA | cytosol | 2.7.7.53 | - | -
P1,P4-Bis(5'-nucleosyl)-tetraphosphate nucleotidebisphosphohydrolase | H2O + AppppA -> 2 ADP | cytosol | 3.6.1.41 | - | -
ADP:ATP adenylyltransferase | Phosphate + H+ + AppppA -> ATP + ADP | cytosol | 2.7.7.53 | - | -
ATP:nucleoside-diphosphate phosphatransferase | ATP + IDP <-> ADP + ITP | cytosol | 2.7.4.6 | - | -
Inosine 5'-triphosphate pyrophosphohydrolase | H2O + ITP -> PPi + IMP | cytosol | 3.6.1.8, 3.6.1.19 | - | -
ADPribose ribophosphohydrolase | H2O + ADPribose -> AMP + ribose-5-phosphate | cytosol | 3.6.1.13 | - | -
5-Phosphoribosylamine:pyrophosphate phosphoribosyltransferase | H2O + L-Glutamine + PRPP -> PPi + L-Glutamate + 5-Phosphoribosylamine | cytosol | 2.4.2.14 | - | -
5-Phospho-D-ribosylamine:glycine ligase (ADP-forming) | ATP + Glycine + 5-Phosphoribosylamine -> ADP + Phosphate + H+ + GAR | cytosol | 6.3.4.13 | - | -
10-Formyltetrahydrofolate:5'-phosphoribosylglycinamide | 10-Formyltetrahydrofolate + GAR -> H+ + Tetrahydrofolate + N-Formyl-GAR | cytosol | 2.1.2.2 | - | -
5'-Phosphoribosylformylglycinamide:L-glutamine amido-ligase | H2O + ATP + L-Glutamine + N-Formyl-GAR -> ADP + Phosphate + L-Glutamate + H+ + 5'-Phosphoribosylformylglycinamidine | cytosol | 6.3.5.3 | - | -
2-(Formamido)-N1-(5-phosphoribosyl)acetamidine cyclo-ligase | ATP + 5'-Phosphoribosylformylglycinamidine <-> ADP + Phosphate + H+ + AIR | cytosol | 6.3.3.1 | - | -
allantoate amidinohydrolase (decarboxylating) | H2O + 2 H+ + Allantoate -> CO2 + NH3 + Ureidoglycine | cytosol | 3.5.3.9 | - | -
Ureidoglycine aminohydrolase | H2O + Ureidoglycine <-> NH3 + Ureidoglycolate | cytosol | 3.5.3.9 | - | -
(-)-Ureidoglycolate urea-lyase | Ureidoglycolate -> Glyoxalate + Urea | cytosol | 4.3.2.3 | - | -
Urea amidohydrolase | H2O + 2 H+ + Urea -> CO2 + 2 NH3 | cytosol | 3.5.1.5 | - | -
XTP pyrophosphohydrolase | H2O + XTP -> PPi + XMP | cytosol | 3.6.1.19 | - | -
ATP:nucleoside-diphosphate phosphatransferase | ATP + dIDP <-> ADP + dITP | cytosol | 2.7.4.6 | - | -
2'-Deoxyinosine-5'-triphosphate pyrophosphohydrolase | H2O + dITP -> PPi + dIMP | cytosol | 3.6.1.19 | - | -
2',3'-Cyclic AMP 3'-nucleotidohydrolase | H2O + 2',3'-Cyclic AMP -> 3'-AMP | cytosol | 3.1.4.16 | - | -
3'-Adenosine monophosphate phosphohydrolase | H2O + 3'-AMP -> Phosphate + H+ + Adenosine | cytosol | 3.1.3.6 | - | -
1-(5-Phosphoribosyl)-5-amino-4-carboxyimidazole:L-aspartate ligase | ATP + L-Aspartate + 5'-Phosphoribosyl-4-carboxy-5-aminoimidazole -> ADP + Phosphate + 2 H+ + SAICAR | cytosol | 6.3.2.6 | - | -
2',3'-Cyclic GMP 3'-nucleotidohydrolase | H2O + 2',3'-Cyclic GMP -> Gp | cytosol | 3.1.4.16 | - | -
Guanosine 3'-phosphate phosphohydrolase | H2O + Gp -> Phosphate + H+ + Guanosine | cytosol | 3.1.3.6 | - | -
5-carboxyamino-1-(5-phospho-D-ribosyl)imidazole carboxymutase | 5'-Phosphoribosyl-4-carboxy-5-aminoimidazole -> H+ + 5-phosphoribosyl-5-carboxyaminoimidazole | cytosol | 5.4.99.18 | - | -
Ribonucleotide reductase: GDP | GDP + trdrd -> H2O + dGDP + trdox | cytosol | 1.17.4.1 | - | -
ATP:nucleoside-diphosphate phosphatransferase | ATP + dGDP <-> ADP + dGTP | cytosol | 2.7.4.6 | - | -
2'-Deoxyguanosine 5'-triphosphate pyrophosphohydrolase | H2O + dGTP -> PPi + dGMP | cytosol | 3.6.1.19 | - | -
2'-Deoxyguanosine 5'-monophosphate phosphohydrolase | H2O + dGMP -> Phosphate + H+ + Deoxyguanosine | cytosol | 3.1.3.5, 3.1.3.5 | - | -
ATP:(d)GMP phosphotransferase | ATP + dGMP <-> ADP + dGDP | cytosol | 2.7.4.12, 2.7.4.8 | - | -
dATP:pyruvate O2-phosphotransferase | Phosphoenolpyruvate + dGDP -> Pyruvate + dGTP | cytosol | 2.7.1.40 | - | -
Ribonucleotide reductase: GTP | GTP + trdrd -> H2O + dGTP + trdox | cytosol | 1.17.4.2 | - | -